Phosphatidylethanolamine Biosynthesis PE(TXB2/20:0) (SMP0127680, PW129299)

Organism: Homo sapiens
Category: Metabolite Pathway / Metabolic

Reactions among these elements:
1. Ethanolamine + Adenosine triphosphate => O-Phosphoethanolamine + Adenosine diphosphate + Hydrogen Ion; catalysed by Choline/ethanolamine kinase (CHKA)
2. Cytidine triphosphate + O-Phosphoethanolamine => Pyrophosphate + CDP-ethanolamine; catalysed by Ethanolamine-phosphate cytidylyltransferase (PCYT2)

Proteins:
Choline/ethanolamine kinase (CHKB, Q9Y259); Ethanolamine-phosphate cytidylyltransferase (PCYT2, Q99447); PhosphatidylSerine SYnthase; Choline/EthanolaminePhosphoTransferase

Genes in the diagram:
CHKA, PTDSS1, PISD, CEPT1

Metabolites:
Adenosine diphosphate; Adenosine triphosphate; Carbon dioxide; CDP-ethanolamine; Choline; Cytidine monophosphate; Cytidine triphosphate; Ethanolamine; Hydrogen Ion; L-Serine; O-Phosphoethanolamine; Phosphatidylcholine; Pyrophosphate

Summary:
Phosphatidylethanolamines (PE) are a class of phospholipids that incorporate a phosphoric acid headgroup into a diacylglycerol backbone. They are the second most abundant phospholipid in eukaryotic cell membranes, and contrary to phosphatidylcholine, it is concentrated with phosphatidylserine in the cell membrane's inner leaflet. In Homo sapiens, there exist two phosphatidylethanolamine biosynthesis pathways. In the visualization, all enzymes that are dark green in colour are membrane-localized. The first pathway synthesizes phosphatidylethanolamine from ethanolamine via the Kennedy pathway. First, the cytosol-localized enzyme choline/ethanolamine kinase catalyzes the conversion of choline into phosphocholine. Second, choline-phosphate cytidylyltransferase, localized to the endoplasmic reticulum membrane, catalyzes the conversion of phosphocholine to CDP-choline. Last, choline/ethanolaminephosphotransferase catalyzes phosphatidylcholine biosynthesis from CDP-choline. It requires either magnesium or manganese ions as cofactors. Phosphatidylethanolamine is also synthesized from phosphatidylserine at the mitochondrial inner membrane by phosphatidylserine decarboxylase. Phosphatidylserine, itself, is synthesized using a base-exchange reaction with phosphatidylcholine. This reaction is catalyzed by phosphatidylserine synthase which is located in the endoplasmic reticulum membrane.

References:
PMID 22791820, PMID 10893425, PMID 19915674, PMID 1618328, PMID 16554811, PMID 15489334, PMID 9083101, PMID 14702039